GCA_010669225.1 (dienerlab/2026_strain_course): thiazole component of thiamine diphosphate biosynthesis II
Organism: an organism or community that the file does not name
4 reactions and 3 genes.

1. 1-Deoxy-D-xylulose-5-phosphate pyruvate-lyase (carboxylating), EC 2.2.1.7
   H+ + Pyruvate + Glyceraldehyde3-phosphate → CO2 + 1-deoxy-D-xylulose5-phosphate  (cytosol)
   Genes: CP048627_1_1262
   KEGG R05636; MetaNetX MNXR97831

2. thiazole synthase, EC 2.8.1.10
   1-deoxy-D-xylulose5-phosphate + C-terminal Gly-NH-CH(2)-C(O)SH residue + Iminoglycine → 2 H2O + (2R,5Z)-4-methyl-5-[2-(phosphonatooxy)ethylidene]-2,5-dihydro-1,3-thiazole-2-carboxylate + C-terminal Gly-Gly residue  (cytosol)
   Genes: CP048627_1_1238

3. RXN-9787, EC 2.8.1.7
   L-Cysteine + a [ThiI sulfur-carrier protein]-L-cysteine → L-Alanine + a ThiI persulfide  (cytosol)
   Genes: CP048627_1_1516

4. RXN-9788, EC 2.8.1.7
   2 Reducedferredoxin + a ThiI persulfide + Adenylated-ThiS-Proteins → AMP + 2 Oxidizedferredoxin + a [ThiI sulfur-carrier protein]-L-cysteine + C-terminal Gly-NH-CH(2)-C(O)SH residue  (cytosol)
   Genes: CP048627_1_1516